Path2Models BMID000000141668: Lysine degradation
Organism: Cellulophaga algicola (strain DSM 14237 / IC166 / ACAM 630)
11 reactions and 15 genes.
The model assigns no subsystems; reactions are grouped by the KEGG pathway of their KEGG reaction, so a group may be only a fragment of its pathway. Arrows are two-way because the pipeline did not curate directions.

reaction | equation | compartment | EC | gene rule | PMID
Acetyl-CoA:acetyl-CoA C-acetyltransferase | CoA + acetoacetyl-CoA(4-) <=> 2 acetyl-CoA(4-) | intracellular | 2.3.1.16, 2.3.1.9 | Celal_2932 | -
2-Oxoadipate:lipoamde 2-oxidoreductase(decarboxylating and acceptor-succinylating) | 2 H(+) + 2-oxoadipate(2-) + Enzyme N6-(lipoyl)lysine <=> CO(2) + [Dihydrolipoyllysine-residue succinyltransferase] S-glutaryldihydrolipoyllysine | intracellular | 1.2.4.2 | Celal_2026 | -
Glutaryl-CoA:dihydrolipoamide S-succinyltransferase | dihydrolipoylprotein + glutaryl-CoA(5-) <=> CoA + [Dihydrolipoyllysine-residue succinyltransferase] S-glutaryldihydrolipoyllysine | intracellular | 2.3.1.61 | Celal_2027 or Celal_2421 | -
Glutaryl-CoA:(acceptor) 2,3-oxidoreductase (decarboxylating) | CO(2) + crotonoyl-CoA(4-) + a reduced electron-transfer flavoprotein <=> Electron-transferring flavoprotein + glutaryl-CoA(5-) | intracellular | 1.3.8.6, 1.3.99.7 | Celal_1911 | -
(S)-3-Hydroxybutanoyl-CoA hydro-lyase | H2O + crotonoyl-CoA(4-) <=> (S)-3-hydroxybutanoyl-CoA(4-) | intracellular | 4.2.1.-, 4.2.1.116, 4.2.1.17, 4.2.1.55 | Celal_1718 or MetaCyc_GHJ1_1327_MONOMER | -
(S)-3-Hydroxybutanoyl-CoA:NAD+ oxidoreductase | H(+) + NADH(2-) + acetoacetyl-CoA(4-) <=> (S)-3-hydroxybutanoyl-CoA(4-) + NAD(+) | intracellular | 1.1.1.157, 1.1.1.211, 1.1.1.35 | Celal_0104 or Celal_4249 | -
4-Trimethylammoniobutanal:NAD+ 1-oxidoreductase | H2O + NAD(+) + 4-trimethylammoniobutanal <=> 2 H(+) + NADH(2-) + 4-(trimethylammonio)butanoate | intracellular | 1.2.1.3, 1.2.1.47 | Celal_1230 or Celal_3659 | -
Butanoyl-CoA:(acceptor) 2,3-oxidoreductase | H(+) + NADH(2-) + crotonoyl-CoA(4-) <=> butanoyl-CoA + NAD(+) | intracellular | 1.3.1.44, 1.3.8.1, 1.3.99.2 | Celal_2067 | -
N6-(L-1,3-Dicarboxypropyl)-L-lysine:NADP+ oxidoreductase (L-lysine-forming) | H2O + L-saccharopine + NADP(+) <=> H(+) + 2-oxoglutarate + NADPH + L-lysinium(1+) | intracellular | 1.5.1.7, 1.5.1.8 | MetaCyc_GHJ1_550_MONOMER | -
N6-(L-1,3-Dicarboxypropyl)-L-lysine:NADP+ oxidoreductase | H2O + L-saccharopine + NADP(+) <=> H(+) + allysine zwitterion + NADPH + L-glutamate | intracellular | 1.5.1.10, 1.5.1.9 | MetaCyc_GHJ1_1047_MONOMER | -
L-2-Aminoadipate-6-semialdehyde:NADP+ 6-oxidoreductase | H2O + allysine zwitterion + NADP(+) <=> 2 H(+) + L-2-aminoadipate + NADPH | intracellular | 1.2.1.31 | MetaCyc_GHJ1_1249_MONOMER | -

Genes: Celal_0104, Celal_4249, Celal_2932, Celal_2026, Celal_1911, Celal_1230, Celal_3659, Celal_2027, Celal_2421, Celal_2067, Celal_1718, MetaCyc_GHJ1_1327_MONOMER, MetaCyc_GHJ1_550_MONOMER, MetaCyc_GHJ1_1249_MONOMER, MetaCyc_GHJ1_1047_MONOMER